One subsystem of Path2Models BMID000000142141, a genome-scale metabolic model of Klebsiella pneumoniae subsp. pneumoniae 1084: 1 reaction and 2 genes.
The model assigns no subsystems; reactions are grouped by the KEGG pathway of their KEGG reaction, so a group may be only a fragment of its pathway. Arrows are two-way because the pipeline did not curate directions.

- 2 H(+) + 3-carboxy-cis,cis-muconate(3-) <=> 3,4-dihydroxybenzoate + dioxygen in the intracellular. Protocatechuate:oxygen 3,4-oxidoreductase (decyclizing) (EC 1.13.11.3), encoded by A79E_2299 or A79E_2300.

Subsystem: Polycyclic aromatic hydrocarbon degradation